filtered-Reactions.tbl (DriesClose/Validation-PaRMMoSaHN): lactose degradation III
Organism: an organism or community that the file does not name
4 reactions and 1 gene.

reaction | equation | compartment | EC | gene rule | PMID
rxn00816_c0: Lactose galactohydrolase | H2O + LACT -> D-Glucose + Galactose | cytosol | 3.2.1.108 | EABAIN_11015 | -
rxn15136_c0: Lactose galactohydrolase | H2O + beta-Lactose -> beta-D-Glucose + beta D-Galactose | cytosol | 3.2.1.108 | EABAIN_11015 | -
rxn15230_c0: Lactose galactohydrolase | H2O + LACT -> Galactose + ALPHA-D-GLUCOSE | cytosol | 3.2.1.108 | EABAIN_11015 | -
rxn15582_c0: Lactose galactohydrolase | H2O + LACT -> beta D-Galactose + ALPHA-D-GLUCOSE | cytosol | 3.2.1.108 | EABAIN_11015 | -